A KEGG organism pathway
Organism: Salmonella enterica subsp. enterica serovar Tennessee (Prokaryotes > Bacteria > Enterobacteria > Salmonella)
The steps and any description are KEGG's general ones. This genome's genes are matched to them by orthology.

[Reaction sequence 1]
Step 1: Pyruvate => (S)-2-Acetolactate. (S)-2-Acetolactate + CO2 <=> 2 Pyruvate (R00226, EC 2.2.1.6). Catalysed by acetolactate synthase I/II/III large subunit: SEET0819_02805, SEET0819_03350, SEET0819_07460; acetolactate synthase I/III small subunit: SEET0819_02800, ilvH (SEET0819_07465); acetolactate synthase II small subunit: ilvM (SEET0819_03355).
Step 2: (S)-2-Acetolactate <=> 3-Hydroxy-3-methyl-2-oxobutanoic acid (R05071, EC 1.1.1.86). Catalysed by ketol-acid reductoisomerase: SEET0819_03390.
Step 3: 3-Hydroxy-3-methyl-2-oxobutanoic acid => (R)-2,3-Dihydroxy-3-methylbutanoate. (R)-2,3-Dihydroxy-3-methylbutanoate + NADP+ <=> 3-Hydroxy-3-methyl-2-oxobutanoic acid + NADPH + H+ (R04440, EC 1.1.1.86). Catalysed by ketol-acid reductoisomerase: SEET0819_03390.
Alternative to steps 2-3: (S)-2-Acetolactate => (R)-2,3-Dihydroxy-3-methylbutanoate. (R)-2,3-Dihydroxy-3-methylbutanoate + NADP+ <=> (S)-2-Acetolactate + NADPH + H+ (R04439, EC 1.1.1.86). Catalysed by ketol-acid reductoisomerase: SEET0819_03390.
Step 4: (R)-2,3-Dihydroxy-3-methylbutanoate => 3-Methyl-2-oxobutanoic acid. (R)-2,3-Dihydroxy-3-methylbutanoate <=> 3-Methyl-2-oxobutanoic acid + H2O (R04441, EC 4.2.1.9). Catalysed by dihydroxy-acid dehydratase: SEET0819_01245, SEET0819_03365.
Step 5: 3-Methyl-2-oxobutanoic acid <=> L-Valine. L-Valine + 2-Oxoglutarate <=> 3-Methyl-2-oxobutanoic acid + L-Glutamate (R01214, EC 2.6.1.42). Catalysed by branched-chain amino acid aminotransferase: SEET0819_03360.
Step 6: New starting compound: 2-Oxobutanoate => (S)-2-Aceto-2-hydroxybutanoate. Pyruvate + 2-Oxobutanoate <=> (S)-2-Aceto-2-hydroxybutanoate + CO2 (R08648, EC 2.2.1.6). Catalysed by acetolactate synthase I/II/III large subunit: SEET0819_02805, SEET0819_03350, SEET0819_07460; acetolactate synthase I/III small subunit: SEET0819_02800, ilvH; acetolactate synthase II small subunit: ilvM.
Step 7: (S)-2-Aceto-2-hydroxybutanoate <=> (R)-3-Hydroxy-3-methyl-2-oxopentanoate (R05069, EC 1.1.1.86). Catalysed by ketol-acid reductoisomerase: SEET0819_03390.
Step 8: (R)-3-Hydroxy-3-methyl-2-oxopentanoate => (R)-2,3-Dihydroxy-3-methylpentanoate. (R)-2,3-Dihydroxy-3-methylpentanoate + NADP+ <=> (R)-3-Hydroxy-3-methyl-2-oxopentanoate + NADPH + H+ (R05068, EC 1.1.1.86). Catalysed by ketol-acid reductoisomerase: SEET0819_03390.
Step 9: (R)-2,3-Dihydroxy-3-methylpentanoate => (S)-3-Methyl-2-oxopentanoic acid. (R)-2,3-Dihydroxy-3-methylpentanoate <=> (S)-3-Methyl-2-oxopentanoic acid + H2O (R05070, EC 4.2.1.9). Catalysed by dihydroxy-acid dehydratase: SEET0819_01245, SEET0819_03365.
Step 10: (S)-3-Methyl-2-oxopentanoic acid <=> L-Isoleucine. L-Isoleucine + 2-Oxoglutarate <=> (S)-3-Methyl-2-oxopentanoic acid + L-Glutamate (R02199, EC 2.6.1.42). Catalysed by branched-chain amino acid aminotransferase: SEET0819_03360.

[Reaction sequence 2]
Step 1: Oxaloacetate + Acetyl-CoA => Citrate. Citrate + CoA <=> Acetyl-CoA + H2O + Oxaloacetate (R00351, EC 2.3.3.1, 2.3.3.5). Catalysed by citrate synthase: gltA (SEET0819_10565); 2-methylcitrate synthase: SEET0819_08800.
Step 2: Citrate => Isocitrate. Citrate <=> cis-Aconitate + H2O (R01325, EC 4.2.1.3). Catalysed by aconitate hydratase 2 / 2-methylisocitrate dehydratase: SEET0819_07680; aconitate hydratase A / 2-methylisocitrate dehydratase: SEET0819_15295. Then: Isocitrate <=> cis-Aconitate + H2O (R01900, EC 4.2.1.3). Catalysed by aconitate hydratase 2 / 2-methylisocitrate dehydratase: SEET0819_07680; aconitate hydratase A / 2-methylisocitrate dehydratase: SEET0819_15295. Alternatively: Citrate <=> Isocitrate (R01324, EC 4.2.1.3). Catalysed by aconitate hydratase 2 / 2-methylisocitrate dehydratase: SEET0819_07680; aconitate hydratase A / 2-methylisocitrate dehydratase: SEET0819_15295.
Step 3: Isocitrate => 2-Oxoglutarate. Isocitrate + NADP+ <=> Oxalosuccinate + NADPH + H+ (R01899, EC 1.1.1.42). Catalysed by isocitrate dehydrogenase: SEET0819_12835. Then: Oxalosuccinate <=> 2-Oxoglutarate + CO2 (R00268, EC 1.1.1.42). Catalysed by isocitrate dehydrogenase: SEET0819_12835. Alternatively: Isocitrate + NADP+ <=> 2-Oxoglutarate + CO2 + NADPH + H+ (R00267, EC 1.1.1.42). Catalysed by isocitrate dehydrogenase: SEET0819_12835.

[Reaction sequence 3]
Step 1: L-Glutamate => N-Acetyl-L-glutamate. Acetyl-CoA + L-Glutamate <=> CoA + N-Acetyl-L-glutamate (R00259, EC 2.3.1.1). Catalysed by amino-acid N-acetyltransferase: SEET0819_21825.
Step 2: N-Acetyl-L-glutamate => N-Acetyl-L-glutamate 5-phosphate. ATP + N-Acetyl-L-glutamate <=> ADP + N-Acetyl-L-glutamate 5-phosphate (R02649, EC 2.7.2.8). Catalysed by acetylglutamate kinase: SEET0819_04425.
Step 3: N-Acetyl-L-glutamate 5-phosphate => N-Acetyl-L-glutamate 5-semialdehyde. N-Acetyl-L-glutamate 5-semialdehyde + Orthophosphate + NADP+ <=> N-Acetyl-L-glutamate 5-phosphate + NADPH + H+ (R03443, EC 1.2.1.38). Catalysed by N-acetyl-gamma-glutamyl-phosphate reductase: SEET0819_04420.
Step 4: N-Acetyl-L-glutamate 5-semialdehyde => N-Acetylornithine. N-Acetylornithine + 2-Oxoglutarate <=> N-Acetyl-L-glutamate 5-semialdehyde + L-Glutamate (R02283, EC 2.6.1.11). Catalysed by acetylornithine/N-succinyldiaminopimelate aminotransferase: argD (SEET0819_00940).
Step 5: N-Acetylornithine => L-Ornithine. N-Acetylornithine + H2O <=> Acetate + L-Ornithine (R00669, EC 3.5.1.16). Catalysed by acetylornithine deacetylase: SEET0819_04415.

[Reaction sequence 4]
Step 1: 3-Methyl-2-oxobutanoic acid + Acetyl-CoA => alpha-Isopropylmalate. alpha-Isopropylmalate + CoA <=> Acetyl-CoA + 3-Methyl-2-oxobutanoic acid + H2O (R01213, EC 2.3.3.13). Catalysed by 2-isopropylmalate synthase: SEET0819_07450.
Step 2: alpha-Isopropylmalate => (2R,3S)-3-Isopropylmalate. alpha-Isopropylmalate <=> 2-Isopropylmaleate + H2O (R03968, EC 4.2.1.33). Catalysed by 3-isopropylmalate/(R)-2-methylmalate dehydratase large subunit: SEET0819_07440; 3-isopropylmalate/(R)-2-methylmalate dehydratase small subunit: leuD (SEET0819_07435). Then: (2R,3S)-3-Isopropylmalate <=> 2-Isopropylmaleate + H2O (R04001, EC 4.2.1.33). Catalysed by 3-isopropylmalate/(R)-2-methylmalate dehydratase large subunit: SEET0819_07440; 3-isopropylmalate/(R)-2-methylmalate dehydratase small subunit: leuD.
Step 3: (2R,3S)-3-Isopropylmalate => 4-Methyl-2-oxopentanoate. (2R,3S)-3-Isopropylmalate + NAD+ <=> (2S)-2-Isopropyl-3-oxosuccinate + NADH + H+ (R04426, EC 1.1.1.85). Catalysed by 3-isopropylmalate dehydrogenase: SEET0819_07445. Then: 4-Methyl-2-oxopentanoate + CO2 <=> (2S)-2-Isopropyl-3-oxosuccinate (R01652). Non-enzymatic.

[Reaction sequence 5]
Step 1: Pyruvate + Thiamin diphosphate => 2-(alpha-Hydroxyethyl)thiamine diphosphate. Pyruvate + Thiamin diphosphate <=> 2-(alpha-Hydroxyethyl)thiamine diphosphate + CO2 (R00014, EC 1.2.4.1, 2.2.1.6). Catalysed by pyruvate dehydrogenase E1 component: aceE (SEET0819_07645); acetolactate synthase I/II/III large subunit: SEET0819_02805, SEET0819_03350, SEET0819_07460; acetolactate synthase I/III small subunit: SEET0819_02800, ilvH; acetolactate synthase II small subunit: ilvM.
Step 2: 2-(alpha-Hydroxyethyl)thiamine diphosphate + Enzyme N6-(lipoyl)lysine <=> [Dihydrolipoyllysine-residue acetyltransferase] S-acetyldihydrolipoyllysine + Thiamin diphosphate (R03270, EC 1.2.4.1). Catalysed by pyruvate dehydrogenase E1 component: aceE.
Step 3: [Dihydrolipoyllysine-residue acetyltransferase] S-acetyldihydrolipoyllysine => Acetyl-CoA + Enzyme N6-(dihydrolipoyl)lysine. Acetyl-CoA + Enzyme N6-(dihydrolipoyl)lysine <=> CoA + [Dihydrolipoyllysine-residue acetyltransferase] S-acetyldihydrolipoyllysine (R02569, EC 2.3.1.12). Catalysed by pyruvate dehydrogenase E2 component (dihydrolipoyllysine-residue acetyltransferase): aceF (SEET0819_07650).
Alternative to steps 1-3: Pyruvate => Acetyl-CoA. Pyruvate + CoA + NAD+ <=> Acetyl-CoA + CO2 + NADH + H+ (R00209, EC 1.2.1.104). Catalysed by pyruvate dehydrogenase E1 component: aceE; dihydrolipoyl dehydrogenase: SEET0819_07655; pyruvate dehydrogenase E2 component (dihydrolipoyllysine-residue acetyltransferase): aceF. Alternatively: 2 Reduced ferredoxin + Acetyl-CoA + CO2 + 2 H+ <=> 2 Oxidized ferredoxin + Pyruvate + CoA (R01196, EC 1.2.7.1). Catalysed by pyruvate-ferredoxin/flavodoxin oxidoreductase: SEET0819_14950. Alternatively: Pyruvate + CoA + Oxidized flavodoxin <=> Acetyl-CoA + CO2 + Reduced flavodoxin (R10866, EC 1.2.8.1). Catalysed by pyruvate-ferredoxin/flavodoxin oxidoreductase: SEET0819_14950.
Step 4: Enzyme N6-(dihydrolipoyl)lysine => Enzyme N6-(lipoyl)lysine. Enzyme N6-(dihydrolipoyl)lysine + NAD+ <=> Enzyme N6-(lipoyl)lysine + NADH + H+ (R07618, EC 1.8.1.4). Catalysed by dihydrolipoyl dehydrogenase: SEET0819_07655.

[Reaction sequence 6 (genes listed for only part of it)]
Step 1: Pyruvate => (R)-2-Methylmalate. Reaction R07399. No gene is listed for this step.
Step 2: (R)-2-Methylmalate => 2-Methylmaleate. (R)-2-Methylmalate <=> 2-Methylmaleate + H2O (R03896, EC 4.2.1.35). Catalysed by 3-isopropylmalate/(R)-2-methylmalate dehydratase large subunit: SEET0819_07440; 3-isopropylmalate/(R)-2-methylmalate dehydratase small subunit: leuD.
Step 3: 2-Methylmaleate => D-erythro-3-Methylmalate. 2-Methylmaleate + H2O <=> D-erythro-3-Methylmalate (R03898, EC 4.2.1.35). Catalysed by 3-isopropylmalate/(R)-2-methylmalate dehydratase large subunit: SEET0819_07440; 3-isopropylmalate/(R)-2-methylmalate dehydratase small subunit: leuD.
Step 4: D-erythro-3-Methylmalate => 2-Oxobutanoate. 2-Oxobutanoate + CO2 + NADH + H+ <=> D-erythro-3-Methylmalate + NAD+ (R00994, EC 1.1.1.85). Catalysed by 3-isopropylmalate dehydrogenase: SEET0819_07445.

[Further reactions]
L-Aspartate => 4-Phospho-L-aspartate. ATP + L-Aspartate <=> ADP + 4-Phospho-L-aspartate (R00480, EC 2.7.2.4). Catalysed by aspartate kinase: SEET0819_04915.
4-Phospho-L-aspartate => L-Aspartate 4-semialdehyde. L-Aspartate 4-semialdehyde + Orthophosphate + NADP+ <=> 4-Phospho-L-aspartate + NADPH + H+ (R02291, EC 1.2.1.11). Catalysed by aspartate-semialdehyde dehydrogenase: SEET0819_01285.
2-Oxoglutarate <=> L-Glutamate. L-Alanine + 2-Oxoglutarate <=> Pyruvate + L-Glutamate (R00258, EC 2.6.1.2). Catalysed by alanine-synthesizing transaminase: SEET0819_18745.
Links 2-Oxoglutarate + L-Phenylalanine and L-Glutamate + Phenylpyruvate. L-Phenylalanine + 2-Oxoglutarate <=> Phenylpyruvate + L-Glutamate (R00694, EC 2.6.1.1). Catalysed by aspartate aminotransferase: SEET0819_11905.
Links 2-Oxoglutarate + L-Tyrosine and L-Glutamate + 3-(4-Hydroxyphenyl)pyruvate. L-Tyrosine + 2-Oxoglutarate <=> 3-(4-Hydroxyphenyl)pyruvate + L-Glutamate (R00734, EC 2.6.1.1). Catalysed by aspartate aminotransferase: SEET0819_11905.
2-Oxoglutarate => Succinyl-CoA. 2-Oxoglutarate + CoA + NAD+ <=> Succinyl-CoA + CO2 + NADH + H+ (R08549, EC 1.2.1.105). Catalysed by 2-oxoglutarate dehydrogenase E1 component: SEET0819_10590; dihydrolipoyl dehydrogenase: SEET0819_07655; 2-oxoglutarate dehydrogenase E2 component (dihydrolipoamide succinyltransferase): SEET0819_10595.
2-Oxoadipate => Glutaryl-CoA. 2-Oxoadipate + CoA + NAD+ <=> Glutaryl-CoA + CO2 + NADH + H+ (R01933, EC 1.2.1.-). Catalysed by dihydrolipoyl dehydrogenase: SEET0819_07655; 2-oxoglutarate dehydrogenase E2 component (dihydrolipoamide succinyltransferase): SEET0819_10595.
3-Methyl-2-oxobutanoic acid => 2-Methylpropanoyl-CoA. 3-Methyl-2-oxobutanoic acid + CoA + NAD+ <=> 2-Methylpropanoyl-CoA + CO2 + NADH + H+ (R01210, EC 1.2.1.25). Catalysed by dihydrolipoyl dehydrogenase: SEET0819_07655.
2-Oxobutanoate <=> (S)-2-Aminobutanoate. (S)-2-Aminobutanoate + 2-Oxoglutarate <=> 2-Oxobutanoate + L-Glutamate (R10991, EC 2.6.1.42). Catalysed by branched-chain amino acid aminotransferase: SEET0819_03360.
(S)-3-Methyl-2-oxopentanoic acid => (S)-2-Methylbutanoyl-CoA. (S)-3-Methyl-2-oxopentanoic acid + CoA + NAD+ <=> (S)-2-Methylbutanoyl-CoA + CO2 + NADH + H+ (R03171, EC 1.2.1.25). Catalysed by dihydrolipoyl dehydrogenase: SEET0819_07655.
Oxaloacetate <=> L-Aspartate. L-Aspartate + 2-Oxoglutarate <=> Oxaloacetate + L-Glutamate (R00355, EC 2.6.1.1). Catalysed by aspartate aminotransferase: SEET0819_11905.
alpha-Isopropylmalate => (2R,3S)-3-Isopropylmalate. (2R,3S)-3-Isopropylmalate <=> alpha-Isopropylmalate (R10170, EC 4.2.1.33). Catalysed by 3-isopropylmalate/(R)-2-methylmalate dehydratase large subunit: SEET0819_07440; 3-isopropylmalate/(R)-2-methylmalate dehydratase small subunit: leuD.
(2R,3S)-3-Isopropylmalate => 4-Methyl-2-oxopentanoate. (2R,3S)-3-Isopropylmalate + NAD+ <=> 4-Methyl-2-oxopentanoate + CO2 + NADH + H+ (R10052, EC 1.1.1.85). Catalysed by 3-isopropylmalate dehydrogenase: SEET0819_07445.
4-Methyl-2-oxopentanoate <=> L-Leucine. L-Leucine + 2-Oxoglutarate <=> 4-Methyl-2-oxopentanoate + L-Glutamate (R01090, EC 2.6.1.42). Catalysed by branched-chain amino acid aminotransferase: SEET0819_03360.
4-Methyl-2-oxopentanoate => 3-Methylbutanoyl-CoA. 4-Methyl-2-oxopentanoate + CoA + NAD+ <=> 3-Methylbutanoyl-CoA + CO2 + NADH + H+ (R01651, EC 1.2.1.25). Catalysed by dihydrolipoyl dehydrogenase: SEET0819_07655.
2-(2'-Methylthio)ethylmalic acid <=> 3-(2'-Methylthio)ethylmalic acid (R08620, EC 4.2.1.170). Catalysed by 3-isopropylmalate/(R)-2-methylmalate dehydratase large subunit: SEET0819_07440.
Links 2-Oxo-5-methylthiopentanoic acid and Homomethionine. 2-Oxo-5-methylthiopentanoic acid + L-Amino acid <=> Homomethionine + 2-Oxo acid (R08622, EC 2.6.1.-). Catalysed by branched-chain amino acid aminotransferase: SEET0819_03360.
2-(3'-Methylthio)propylmalic acid <=> 3-(3'-Methylthio)propylmalic acid (R08624, EC 4.2.1.170). Catalysed by 3-isopropylmalate/(R)-2-methylmalate dehydratase large subunit: SEET0819_07440.
Links 2-Oxo-6-methylthiohexanoic acid and Dihomomethionine. 2-Oxo-6-methylthiohexanoic acid + L-Amino acid <=> Dihomomethionine + 2-Oxo acid (R08626, EC 2.6.1.-). Catalysed by branched-chain amino acid aminotransferase: SEET0819_03360.
2-(4'-Methylthio)butylmalic acid <=> 3-(4'-Methylthio)butylmalic acid (R08628, EC 4.2.1.170). Catalysed by 3-isopropylmalate/(R)-2-methylmalate dehydratase large subunit: SEET0819_07440.
2-(5'-Methylthio)pentylmalic acid <=> 3-(5'-Methylthio)pentylmalic acid (R08634, EC 4.2.1.170). Catalysed by 3-isopropylmalate/(R)-2-methylmalate dehydratase large subunit: SEET0819_07440.
2-(6'-Methylthio)hexylmalic acid <=> 3-(6'-Methylthio)hexylmalic acid (R08641, EC 4.2.1.170). Catalysed by 3-isopropylmalate/(R)-2-methylmalate dehydratase large subunit: SEET0819_07440.
2-(7'-Methylthio)heptylmalic acid <=> 3-(7'-Methylthio)heptylmalic acid (R08645, EC 4.2.1.170). Catalysed by 3-isopropylmalate/(R)-2-methylmalate dehydratase large subunit: SEET0819_07440.

The pathway described above: 2-Oxocarboxylic acid metabolism - Salmonella enterica subsp. enterica serovar Tennessee
KEGG pathway senc01210
Class: Pathway map

[Modules complete in this genome]
Valine/isoleucine biosynthesis, pyruvate => valine / 2-oxobutanoate => isoleucine (M00019)
Ornithine biosynthesis, glutamate => ornithine (M00028)
Citrate cycle, first carbon oxidation, oxaloacetate => 2-oxoglutarate (M00010)
Citrate cycle, second carbon oxidation, 2-oxoglutarate => oxaloacetate (M00011)
Leucine biosynthesis, 2-oxoisovalerate => 2-oxoisocaproate (M00432)
Pyruvate oxidation, pyruvate => acetyl-CoA (M00307)
